One subsystem of Lactobacillus rhamnosus strain Lrh24 (Tjmoutinho/Lactobacillus), a genome-scale metabolic model of Lacticaseibacillus rhamnosus: 4 reactions and 2 genes.
The model file names no subsystems; reactions are grouped by the subsystem or pathway that their identifiers have in BiGG, VMH, KEGG or MetaCyc, so a group may be only a fragment of its pathway.

1. 5,6,7,8-tetrahydrobiopterin:NAD+ oxidoreductase, EC 1.5.1.34, 1.6.99.7
   NADH + H+ + Dihydrobiopterin <-> NAD + Tetrahydrobiopterin  (cytosol)
   Genes: 47715_._162_._peg_._3262

2. 5,6,7,8-tetrahydrobiopterin:NADP+ oxidoreductase, EC 1.5.1.34
   NADPH + H+ + Dihydrobiopterin <-> NADP + Tetrahydrobiopterin  (cytosol)
   Genes: 47715_._162_._peg_._3262

3. 7,8-dihydropteroate:L-glutamate ligase (ADP-forming), EC 6.3.2.12, 6.3.2.17
   ATP + L-Glutamate + Dihydropteroate -> ADP + Phosphate + H+ + Dihydrofolate  (cytosol)
   Genes: 47715_._162_._peg_._3141 and 47715_._162_._peg_._3141

4. Tetrahydrofolate:L-glutamate gamma-ligase (ADP-forming), EC 6.3.2.17
   ATP + L-Glutamate + Tetrahydrofolate -> ADP + Phosphate + H+ + THF-L-glutamate  (cytosol)
   Genes: 47715_._162_._peg_._3141 and 47715_._162_._peg_._3141

Subsystem: Folate biosynthesis